SRR9222105.asm1 (Gibbons-Lab/2021_microbiome_course_data): Pyrimidine catabolism
Organism: an organism or community that the file does not name
4 reactions and 3 genes.
The model file names no subsystems; reactions are grouped by the subsystem or pathway that their identifiers have in BiGG, VMH, KEGG or MetaCyc, so a group may be only a fragment of its pathway.

1. Dihydropyrimidinase (5,6-dihydrouracil) (DHPM1), EC 3.5.2.2
   5,6-dihydrouracil + H2O → N-Carbamoyl-beta-alanine + H+  (cytosol)
   Genes: k141_30_451

2. Dihydropyrimidinase (dihydrothymine) (DHPM2), EC 3.5.2.2
   5,6-Dihydrothymine + H2O → 3-Ureidoisobutyrate + H+  (cytosol)
   Genes: k141_30_451

3. Dihydrouracil dehydrogenase (NADP) (DURAD), EC 1.3.1.2
   5,6-dihydrouracil + NADP+ ⇌ H+ + NADPH + Uracil  (cytosol)
   Genes: k141_30_81 or (k141_30_447 and k141_30_81)

4. Dihydrothymin dehydrogenase (NADP) (DURAD2), EC 1.3.1.2
   5,6-Dihydrothymine + NADP+ ⇌ H+ + NADPH + Thymine  (cytosol)
   Genes: k141_30_81 or (k141_30_447 and k141_30_81)